S-methyl-5-thio-alpha-D-ribose 1-phosphate degradation II in an organism or community that the file does not name
Subsystem of SRR22360819_bin.4 (ParkinsonLab/Chicken_microbiome), a genome-scale metabolic model of an organism or community that the file does not name. It holds 3 reactions and 2 genes.

1. O-acetyl-L-homoserine:methanethiol 3-amino-3-carboxypropyltransferase (rxn00453_c0), EC 2.5.1.49
   MTTL + O-Acetyl-L-homoserine => H+ + L-Methionine + Acetate  (cytosol)
   Genes: k141_65401_6993_5725

2. O-acetyl-L-homoserine:hydrogen sulfide S-(3-amino-3-carboxypropyl)transferase (rxn00952_c0), EC 2.5.1.49
   O-Acetyl-L-homoserine + H2S => Acetate + Homocysteine  (cytosol)
   Genes: k141_65401_6993_5725

3. O3-acetyl-L-serine:thiosulfate 2-amino-2-carboxyethyltransferase (reducing, L-cysteine-forming) (rxn05733_c0), EC 2.5.1.49
   O-Acetyl-L-serine + H2S2O3 + trdrd => H+ + Acetate + L-Cysteine + Sulfite + trdox  (cytosol)
   Genes: k141_2479_1909_983 or k141_65401_6993_5725